One subsystem of MD3 (SystemsBioinformatics/pub-data), a genome-scale metabolic model of an organism or community that the file does not name: 102 reactions and 31 genes.

- 3-oxo-cis-dodec-5-enoyl-[acyl-carrier protein] + H+ + NADPH → (R)-3-hydroxy-cis-dodec-5-enoyl-[acyl-carrier protein] + NADP+ in the cytosol. 3-oxoacyl-[acyl-carrier-protein] reductase (n-C12:1) (EC 1.1.1.100), encoded by BP2441.
- (R)-3-hydroxy-cis-dodec-5-enoyl-[acyl-carrier protein] → H2O + Trans-3-cis-5-dodecenoyl-[acyl-carrier protein] in the cytosol. 3-hydroxyacyl-[acyl-carrier-protein] dehydratase (n-C12:1) (EC 4.2.1.61), encoded by BP1430.
- H+ + NADH + Trans-3-cis-5-dodecenoyl-[acyl-carrier protein] → Cis-dodec-5-enoyl-[acyl-carrier protein] (n-C12:1) + NAD+ in the cytosol. Enoyl-[acyl-carrier-protein] reductase (NADH) (n-C12:1) (EC 1.3.1.9), encoded by BP3215.
- H+ + NADPH + Trans-3-cis-5-dodecenoyl-[acyl-carrier protein] → Cis-dodec-5-enoyl-[acyl-carrier protein] (n-C12:1) + NADP+ in the cytosol. Enoyl-[acyl-carrier-protein] reductase (NADPH) (n-C12:1) (EC 1.3.1.10), encoded by BP3215.
- 3-oxo-cis-myristol-7-eoyl-[acyl-carrier protein] + H+ + NADPH → (R)-3-hydroxy-cis-myristol-7-eoyl-[acyl-carrier protein] + NADP+ in the cytosol. 3-oxoacyl-[acyl-carrier-protein] reductase (n-C14:1) (EC 1.1.1.100), encoded by BP2441.
- (R)-3-hydroxy-cis-myristol-7-eoyl-[acyl-carrier protein] → H2O + Trans-3-cis-7-myristoleoyl-[acyl-carrier protein] in the cytosol. 3-hydroxyacyl-[acyl-carrier-protein] dehydratase (n-C14:1) (EC 4.2.1.61), encoded by BP1430.
- H+ + NADH + Trans-3-cis-7-myristoleoyl-[acyl-carrier protein] → NAD+ + Cis-tetradec-7-enoyl-[acyl-carrier protein] (n-C14:1) in the cytosol. Enoyl-[acyl-carrier-protein] reductase (NADH) (n-C14:1) (EC 1.3.1.9), encoded by BP3215.
- H+ + NADPH + Trans-3-cis-7-myristoleoyl-[acyl-carrier protein] → NADP+ + Cis-tetradec-7-enoyl-[acyl-carrier protein] (n-C14:1) in the cytosol. Enoyl-[acyl-carrier-protein] reductase (NADPH) (n-C14:1) (EC 1.3.1.10), encoded by BP3215.
- 3-oxo-cis-palm-9-eoyl-[acyl-carrier protein] + H+ + NADPH → (R)-3-hydroxy-cis-palm-9-eoyl-[acyl-carrier protein] + NADP+ in the cytosol. 3-oxoacyl-[acyl-carrier-protein] reductase (n-C16:1) (EC 1.1.1.100), encoded by BP2441.
- (R)-3-hydroxy-cis-palm-9-eoyl-[acyl-carrier protein] → H2O + Trans-3-cis-9-palmitoleoyl-[acyl-carrier protein] in the cytosol. 3-hydroxyacyl-[acyl-carrier-protein] dehydratase (n-C16:1) (EC 4.2.1.61), encoded by BP1430.
- H+ + NADH + Trans-3-cis-9-palmitoleoyl-[acyl-carrier protein] → Cis-hexadec-9-enoyl-[acyl-carrier protein] (n-C16:1) + NAD+ in the cytosol. Enoyl-[acyl-carrier-protein] reductase (NADH) (n-C16:1) (EC 1.3.1.9), encoded by BP3215.
- H+ + Cis-hexadec-9-enoyl-[acyl-carrier protein] (n-C16:1) + Malonyl-[acyl-carrier protein] → 3-oxo-cis-vacc-11-enoyl-[acyl-carrier protein] + Acyl carrier protein + CO2 in the cytosol. 3-oxoacyl-[acyl-carrier-protein] synthase (n-C18:1) (EC 2.3.1.179), encoded by BP2439.
- 3-oxo-cis-vacc-11-enoyl-[acyl-carrier protein] + H+ + NADPH → (R)-3-hydroxy-cis-vacc-11-enoyl-[acyl-carrier protein] + NADP+ in the cytosol. 3-oxoacyl-[acyl-carrier-protein] reductase (n-C18:1) (EC 1.1.1.100), encoded by BP2441.
- (R)-3-hydroxy-cis-vacc-11-enoyl-[acyl-carrier protein] → H2O + Trans-3-cis-11-vacceoyl-[acyl-carrier protein] in the cytosol. 3-hydroxyacyl-[acyl-carrier-protein] dehydratase (n-C18:1) (EC 4.2.1.61), encoded by BP1430.
- H+ + NADH + Trans-3-cis-11-vacceoyl-[acyl-carrier protein] → NAD+ + Cis-octadec-11-enoyl-[acyl-carrier protein] (n-C18:1) in the cytosol. Enoyl-[acyl-carrier-protein] reductase (NADH) (n-C18:1) (EC 1.3.1.9), encoded by BP3215.
- H+ + NADPH + Trans-3-cis-11-vacceoyl-[acyl-carrier protein] → NADP+ + Cis-octadec-11-enoyl-[acyl-carrier protein] (n-C18:1) in the cytosol. Enoyl-[acyl-carrier-protein] reductase (NADPH) (n-C18:1) (EC 1.3.1.10), encoded by BP3215.
- Acyl carrier protein + ATP + Tetradecanoate (n-C14:0) → AMP + Myristoyl-ACP (n-C14:0ACP) + Diphosphate in the cytosol. Acyl-[acyl-carrier-protein] synthetase (n-C14:0) (EC 6.2.1.20), encoded by BP2440.
- H+ + Malonyl-[acyl-carrier protein] + Myristoyl-ACP (n-C14:0ACP) → 3-Oxohexadecanoyl-[acyl-carrier protein] + Acyl carrier protein + CO2 in the cytosol. 3-oxoacyl-[acyl-carrier-protein] synthase (n-C16:0) (EC 2.3.1.86), encoded by BP2439.
- 3-Oxohexadecanoyl-[acyl-carrier protein] + H+ + NADPH ⇌ R-3-hydroxypalmitoyl-[acyl-carrier protein] + NADP+ in the cytosol. 3-oxoacyl-[acyl-carrier-protein] reductase (n-C16:0) (EC 1.1.1.100, 2.3.1.-, 2.3.1.85, 2.3.1.86), encoded by BP2441.
- R-3-hydroxypalmitoyl-[acyl-carrier protein] → H2O + Trans-Hexadec-2-enoyl-[acyl-carrier protein] in the cytosol. 3-hydroxyacyl-[acyl-carrier-protein] dehydratase (n-C16:0) (EC 2.3.1.-, 2.3.1.85, 2.3.1.86, 4.2.1.59, 4.2.1.61), encoded by BP1430.
- H+ + NADH + Trans-Hexadec-2-enoyl-[acyl-carrier protein] → NAD+ + Palmitoyl-ACP (n-C16:0ACP) in the cytosol. Enoyl-[acyl-carrier-protein] reductase (NADH) (n-C16:0) (EC 1.3.1.9), encoded by BP3215.
- H+ + Malonyl-[acyl-carrier protein] + Palmitoyl-ACP (n-C16:0ACP) → 3-Oxooctadecanoyl-[acyl-carrier protein] + Acyl carrier protein + CO2 in the cytosol. 3-oxoacyl-[acyl-carrier-protein] synthase (n-C18:0) (EC 2.3.1.41), encoded by BP2439.
- 3-Oxooctadecanoyl-[acyl-carrier protein] + H+ + NADPH ⇌ (R)-3-Hydroxyoctadecanoyl-[acyl-carrier protein] + NADP+ in the cytosol. 3-oxoacyl-[acyl-carrier-protein] reductase (n-C18:0) (EC 1.1.1.100), encoded by BP2441.
- (R)-3-Hydroxyoctadecanoyl-[acyl-carrier protein] → H2O + Trans-octadec-2-enoyl-[acyl-carrier protein] in the cytosol. 3-hydroxyacyl-[acyl-carrier-protein] dehydratase (n-C18:0) (EC 2.3.1.-, 4.2.1.-, 4.2.1.61), encoded by BP1430.
- H+ + NADH + Trans-octadec-2-enoyl-[acyl-carrier protein] → NAD+ + Octadecanoyl-ACP (n-C18:0ACP) in the cytosol. Enoyl-[acyl-carrier-protein] reductase (NADH) (n-C18:0) (EC 1.3.1.9), encoded by BP3215.
- H+ + NADPH + Trans-octadec-2-enoyl-[acyl-carrier protein] → NADP+ + Octadecanoyl-ACP (n-C18:0ACP) in the cytosol. Enoyl-[acyl-carrier-protein] reductase (NADPH) (n-C18:0) (EC 1.3.1.10), encoded by BP3215.
- Acyl carrier protein + ATP + Tetradecenoate (n-C14:1) → AMP + Diphosphate + Cis-tetradec-7-enoyl-[acyl-carrier protein] (n-C14:1) in the cytosol. Acyl-[acyl-carrier-protein] synthetase  (n-C14:1) (EC 6.2.1.20), encoded by BP2440.
- Acyl carrier protein + ATP + Hexadecanoate (n-C16:0) → AMP + Palmitoyl-ACP (n-C16:0ACP) + Diphosphate in the cytosol. Acyl-[acyl-carrier-protein] synthetase  (n-C16:0) (EC 6.2.1.20), encoded by BP2440.
- Acyl carrier protein + ATP + Hexadecenoate (n-C16:1) → AMP + Cis-hexadec-9-enoyl-[acyl-carrier protein] (n-C16:1) + Diphosphate in the cytosol. Acyl-[acyl-carrier-protein] synthetase  (n-C16:1), encoded by BP2440.
- Acyl carrier protein + ATP + Octadecenoate (n-C18:1) → AMP + Cis-octadec-11-enoyl-[acyl-carrier protein] (n-C18:1) + Diphosphate in the cytosol. Acyl-[acyl-carrier-protein] synthetase  (n-C18:1), encoded by BP2440.
- Acyl carrier protein + ATP + Octadecanoate (n-C18:0) → AMP + Octadecanoyl-ACP (n-C18:0ACP) + Diphosphate in the cytosol. Acyl-[acyl-carrier-protein] synthetase  (n-C18:0) (EC 6.2.1.20), encoded by BP2440.
- Acyl carrier protein + ATP + Dodecanoate (n-C12:0) → AMP + Dodecanoyl-ACP (n-C12:0ACP) + Diphosphate in the cytosol. Acyl-[acyl-carrier-protein] synthetase  (n-C12:0) (EC 6.2.1.), encoded by BP2440.
- Dodecanoyl-ACP (n-C12:0ACP) + H+ + Malonyl-[acyl-carrier protein] → 3-Oxotetradecanoyl-[acyl-carrier protein] + Acyl carrier protein + CO2 in the cytosol. 3-oxoacyl-[acyl-carrier-protein] synthase (n-C14:0) (EC 2.3.1.86), encoded by BP2439.
- 3-Oxotetradecanoyl-[acyl-carrier protein] + H+ + NADPH ⇌ (R)-3-Hydroxytetradecanoyl-[acyl-carrier protein] + NADP+ in the cytosol. 3-oxoacyl-[acyl-carrier-protein] reductase (n-C14:0) (EC 1.1.1.100, 2.3.1.-, 2.3.1.85, 2.3.1.86), encoded by BP2441.
- (R)-3-Hydroxytetradecanoyl-[acyl-carrier protein] → H2O + Trans-Tetradec-2-enoyl-[acyl-carrier protein] in the cytosol. 3-hydroxyacyl-[acyl-carrier-protein] dehydratase (n-C14:0) (EC 2.3.1.-, 2.3.1.85, 2.3.1.86, 4.2.1.59, 4.2.1.61), encoded by BP1430.
- H+ + NADH + Trans-Tetradec-2-enoyl-[acyl-carrier protein] → Myristoyl-ACP (n-C14:0ACP) + NAD+ in the cytosol. Enoyl-[acyl-carrier-protein] reductase (NADH) (n-C14:0) (EC 2.3.1.-), encoded by BP3215.
- H+ + NADPH + Trans-Tetradec-2-enoyl-[acyl-carrier protein] → Myristoyl-ACP (n-C14:0ACP) + NADP+ in the cytosol. Enoyl-[acyl-carrier-protein] reductase (NADPH) (n-C14:0) (EC 2.3.1.86), encoded by BP3215.
- Acyl carrier protein + ATP + Decanoate (n-C10:0) → AMP + Decanoyl-ACP (n-C10:0ACP) + Diphosphate in the cytosol. Acyl-[acyl-carrier-protein] synthetase  (n-C10:0) (EC 6.2.1.20), encoded by BP2440.
- Decanoyl-ACP (n-C10:0ACP) + H+ + Malonyl-[acyl-carrier protein] → 3-Oxododecanoyl-[acyl-carrier protein] + Acyl carrier protein + CO2 in the cytosol. 3-oxoacyl-[acyl-carrier-protein] synthase (n-C12:0) (EC 2.3.1.86), encoded by BP2439.
- 3-Oxododecanoyl-[acyl-carrier protein] + H+ + NADPH ⇌ (R)-3-Hydroxydodecanoyl-[acyl-carrier protein] + NADP+ in the cytosol. 3-oxoacyl-[acyl-carrier-protein] reductase (n-C12:0) (EC 1.1.1.100, 2.3.1.-, 2.3.1.85, 2.3.1.86), encoded by BP2441.
- (R)-3-Hydroxydodecanoyl-[acyl-carrier protein] → H2O + Trans-Dodec-2-enoyl-[acyl-carrier protein] in the cytosol. 3-hydroxyacyl-[acyl-carrier-protein] dehydratase (n-C12:0) (EC 2.3.1.-, 2.3.1.85, 2.3.1.86, 4.2.1.58, 4.2.1.59, 4.2.1.60, 4.2.1.61), encoded by BP1430.
- H+ + NADH + Trans-Dodec-2-enoyl-[acyl-carrier protein] → Dodecanoyl-ACP (n-C12:0ACP) + NAD+ in the cytosol. Enoyl-[acyl-carrier-protein] reductase (NADH) (n-C12:0) (EC 2.3.1.-), encoded by BP3215.
- Dodecanoyl-ACP (n-C12:0ACP) + 2 H+ + Malonyl-[acyl-carrier protein] + NADPH → (R)-3-Hydroxytetradecanoyl-[acyl-carrier protein] + Acyl carrier protein + CO2 + NADP+ in the cytosol. 3-hydroxy-myristoyl-ACP synthesis, encoded by BP1923.
- Acyl carrier protein + ATP + Octanoate (n-C8:0) → AMP + Octanoyl-ACP (n-C8:0ACP) + Diphosphate in the cytosol. Acyl-[acyl-carrier-protein] synthetase  (n-C8:0) (EC 6.2.1.), encoded by BP2440.
- H+ + Malonyl-[acyl-carrier protein] + Octanoyl-ACP (n-C8:0ACP) → 3-Oxodecanoyl-[acyl-carrier protein] + Acyl carrier protein + CO2 in the cytosol. 3-oxoacyl-[acyl-carrier-protein] synthase (n-C10:0) (EC 2.3.1.86), encoded by BP2439.
- 3-Oxodecanoyl-[acyl-carrier protein] + H+ + NADPH ⇌ (R)-3-Hydroxydecanoyl-[acyl-carrier protein] + NADP+ in the cytosol. 3-oxoacyl-[acyl-carrier-protein] reductase (n-C10:0) (EC 1.1.1.100, 2.3.1.-, 2.3.1.85, 2.3.1.86), encoded by BP2441.
- (R)-3-Hydroxydecanoyl-[acyl-carrier protein] → H2O + Trans-Dec-2-enoyl-[acyl-carrier protein] in the cytosol. 3-hydroxyacyl-[acyl-carrier-protein] dehydratase (n-C10:0) (EC 2.3.1.-, 2.3.1.85, 2.3.1.86, 4.2.1.58, 4.2.1.59, 4.2.1.60, 4.2.1.61), encoded by BP1430.
- H+ + NADH + Trans-Dec-2-enoyl-[acyl-carrier protein] → Decanoyl-ACP (n-C10:0ACP) + NAD+ in the cytosol. Enoyl-[acyl-carrier-protein] reductase (NADH) (n-C10:0) (EC 2.3.1.-), encoded by BP3215.
- H+ + NADPH + Trans-Dec-2-enoyl-[acyl-carrier protein] → Decanoyl-ACP (n-C10:0ACP) + NADP+ in the cytosol. Enoyl-[acyl-carrier-protein] reductase (NADPH) (n-C10:0) (EC 2.3.1.86), encoded by BP3215.
- H+ + NADPH + Trans-Dodec-2-enoyl-[acyl-carrier protein] → Dodecanoyl-ACP (n-C12:0ACP) + NADP+ in the cytosol. Enoyl-[acyl-carrier-protein] reductase (NADPH) (n-C12:0) (EC 2.3.1.86), encoded by BP3215.
- H+ + NADPH + Trans-Hexadec-2-enoyl-[acyl-carrier protein] → NADP+ + Palmitoyl-ACP (n-C16:0ACP) in the cytosol. Enoyl-[acyl-carrier-protein] reductase (NADPH) (n-C16:0) (EC 1.3.1.10), encoded by BP3215.
- H+ + NADPH + Trans-3-cis-9-palmitoleoyl-[acyl-carrier protein] → Cis-hexadec-9-enoyl-[acyl-carrier protein] (n-C16:1) + NADP+ in the cytosol. Enoyl-[acyl-carrier-protein] reductase (NADPH) (n-C16:1) (EC 1.3.1.10), encoded by BP3215.
- Acetoacetyl-ACP + H+ + NADPH ⇌ (3R)-3-Hydroxyacyl-[acyl-carrier protein] + NADP+ in the cytosol. 3-oxoacyl-[acyl-carrier-protein] reductase (n-C4:0) (EC 1.1.1.100), encoded by BP2441.
- (3R)-3-Hydroxyacyl-[acyl-carrier protein] → But-2-enoyl-[acyl-carrier protein] + H2O in the cytosol. 3-hydroxyacyl-[acyl-carrier-protein] dehydratase (n-C4:0) (EC 4.2.1.58), encoded by BP1430.
- But-2-enoyl-[acyl-carrier protein] + H+ + NADH → Butyryl-ACP (n-C4:0ACP) + NAD+ in the cytosol. Enoyl-[acyl-carrier-protein] reductase (NADH) (n-C4:0) (EC 2.3.1.-), encoded by BP3215.
- Butyryl-ACP (n-C4:0ACP) + H+ + Malonyl-[acyl-carrier protein] → 3-Oxohexanoyl-[acyl-carrier protein] + Acyl carrier protein + CO2 in the cytosol. 3-oxoacyl-[acyl-carrier-protein] synthase (n-C6:0) (EC 2.3.1.86), encoded by BP2439.
- 3-Oxohexanoyl-[acyl-carrier protein] + H+ + NADPH ⇌ (R)-3-Hydroxyhexanoyl-[acyl-carrier protein] + NADP+ in the cytosol. 3-oxoacyl-[acyl-carrier-protein] reductase (n-C6:0) (EC 1.1.1.100, 2.3.1.-, 2.3.1.85, 2.3.1.86), encoded by BP2441.
- (R)-3-Hydroxyhexanoyl-[acyl-carrier protein] → H2O + Trans-Hex-2-enoyl-[acyl-carrier protein] in the cytosol. 3-hydroxyacyl-[acyl-carrier-protein] dehydratase (n-C6:0) (EC 2.3.1.-, 2.3.1.85, 2.3.1.86, 4.2.1.58, 4.2.1.59), encoded by BP1430.
- H+ + NADH + Trans-Hex-2-enoyl-[acyl-carrier protein] → Hexanoyl-ACP (n-C6:0ACP) + NAD+ in the cytosol. Enoyl-[acyl-carrier-protein] reductase (NADH) (n-C6:0) (EC 2.3.1.-), encoded by BP3215.
- H+ + Hexanoyl-ACP (n-C6:0ACP) + Malonyl-[acyl-carrier protein] → 3-Oxooctanoyl-[acyl-carrier protein] + Acyl carrier protein + CO2 in the cytosol. 3-oxoacyl-[acyl-carrier-protein] synthase (n-C8:0) (EC 2.3.1.86), encoded by BP2439.
- 3-Oxooctanoyl-[acyl-carrier protein] + H+ + NADPH ⇌ (R)-3-Hydroxyoctanoyl-[acyl-carrier protein] + NADP+ in the cytosol. 3-oxoacyl-[acyl-carrier-protein] reductase (n-C8:0) (EC 1.1.1.100, 2.3.1.-, 2.3.1.85, 2.3.1.86), encoded by BP2441.
- (R)-3-Hydroxyoctanoyl-[acyl-carrier protein] → H2O + Trans-Oct-2-enoyl-[acyl-carrier protein] in the cytosol. 3-hydroxyacyl-[acyl-carrier-protein] dehydratase (n-C8:0) (EC 2.3.1.-, 2.3.1.85, 2.3.1.86, 4.2.1.58, 4.2.1.59, 4.2.1.61), encoded by BP1430.
- H+ + NADH + Trans-Oct-2-enoyl-[acyl-carrier protein] → NAD+ + Octanoyl-ACP (n-C8:0ACP) in the cytosol. Enoyl-[acyl-carrier-protein] reductase (NADH) (n-C8:0) (EC 2.3.1.-), encoded by BP3215.
- H+ + NADPH + Trans-Oct-2-enoyl-[acyl-carrier protein] → NADP+ + Octanoyl-ACP (n-C8:0ACP) in the cytosol. Enoyl-[acyl-carrier-protein] reductase (NADPH) (n-C8:0) (EC 2.3.1.86), encoded by BP3215.
- H+ + NADPH + Trans-Hex-2-enoyl-[acyl-carrier protein] → Hexanoyl-ACP (n-C6:0ACP) + NADP+ in the cytosol. Enoyl-[acyl-carrier-protein] reductase (NADPH) (n-C6:0) (EC 2.3.1.86), encoded by BP3215.
- But-2-enoyl-[acyl-carrier protein] + H+ + NADPH → Butyryl-ACP (n-C4:0ACP) + NADP+ in the cytosol. Enoyl-[acyl-carrier-protein] reductase (NADPH) (n-C4:0) (EC 2.3.1.86), encoded by BP3215.
- 2 D-Alanine + ATP ⇌ ADP + D-Alanyl-D-alanine + H+ + Phosphate in the cytosol. D-alanine-D-alanine ligase (reversible) (EC 6.3.2.4), encoded by BP3021.
- CDP-4-dehydro-6-deoxy-D-glucose + H+ + NADH → CDP-4-dehydro-3-6-dideoxy-D-glucose + H2O + NAD+ in the cytosol. CDP 4 dehydro 6 deoxyglucose reductase, encoded by BP1817.
- ATP [cytosol] + CoA [cytosol] + Decanoate (n-C10:0) [periplasm] + H+ [periplasm] → AMP [cytosol] + Decanoyl-CoA (n-C10:0CoA) [cytosol] + H+ [cytosol] + Diphosphate [cytosol]. Fatty-acid-CoA ligase (decanoate transport via vectoral Co-A coupling), encoded by BP2811.
- ATP [cytosol] + CoA [cytosol] + Dodecanoate (n-C12:0) [periplasm] + H+ [periplasm] → AMP [cytosol] + Dodecanoyl-CoA (n-C12:0CoA) [cytosol] + H+ [cytosol] + Diphosphate [cytosol]. Fatty-acid-CoA ligase (dodecanoate transport via vectoral Co-A coupling), encoded by BP2811.
- ATP [cytosol] + CoA [cytosol] + H+ [periplasm] + Tetradecanoate (n-C14:0) [periplasm] → AMP [cytosol] + H+ [cytosol] + Diphosphate [cytosol] + Tetradecanoyl-CoA (n-C14:0CoA) [cytosol]. Fatty-acid-CoA ligase (tetradecanoate transport via vectoral Co-A coupling), encoded by BP2811.
- ATP [cytosol] + CoA [cytosol] + H+ [periplasm] + Tetradecenoate (n-C14:1) [periplasm] → AMP [cytosol] + H+ [cytosol] + Diphosphate [cytosol] + Tetradecenoyl-CoA (n-C14:1CoA) [cytosol]. Fatty-acid-CoA ligase (tetradecenoate transport via vectoral Co-A coupling), encoded by BP2811.
- ATP [cytosol] + CoA [cytosol] + H+ [periplasm] + Hexadecanoate (n-C16:0) [periplasm] → AMP [cytosol] + H+ [cytosol] + Palmitoyl-CoA (n-C16:0CoA) [cytosol] + Diphosphate [cytosol]. Fatty-acid-CoA ligase (hexadecanoate transport via vectoral Co-A coupling), encoded by BP2811.
- ATP [cytosol] + CoA [cytosol] + H+ [periplasm] + Hexadecenoate (n-C16:1) [periplasm] → AMP [cytosol] + H+ [cytosol] + Hexadecenoyl-CoA (n-C16:1CoA) [cytosol] + Diphosphate [cytosol]. Fatty-acid-CoA ligase (hexadecenoate transport via vectoral Co-A coupling), encoded by BP2811.
- ATP [cytosol] + CoA [cytosol] + H+ [periplasm] + Octadecanoate (n-C18:0) [periplasm] → AMP [cytosol] + H+ [cytosol] + Diphosphate [cytosol] + Stearoyl-CoA (n-C18:0CoA) [cytosol]. Fatty-acid-CoA ligase (octadecanoate transport via vectoral Co-A coupling), encoded by BP2811.
- ATP [cytosol] + CoA [cytosol] + H+ [periplasm] + Octadecenoate (n-C18:1) [periplasm] → AMP [cytosol] + H+ [cytosol] + Octadecenoyl-CoA (n-C18:1CoA) [cytosol] + Diphosphate [cytosol]. Fatty-acid-CoA ligase (octadecenoate transport via vectoral Co-A coupling), encoded by BP2811.
- ATP [cytosol] + CoA [cytosol] + H+ [periplasm] + Hexanoate (n-C6:0) [periplasm] → AMP [cytosol] + H+ [cytosol] + Hexanoyl-CoA (n-C6:0CoA) [cytosol] + Diphosphate [cytosol]. Fatty-acid-CoA ligase (hexanoate transport via vectoral Co-A coupling), encoded by BP2811.
- ATP [cytosol] + CoA [cytosol] + H+ [periplasm] + Octanoate (n-C8:0) [periplasm] → AMP [cytosol] + H+ [cytosol] + Octanoyl-CoA (n-C8:0CoA) [cytosol] + Diphosphate [cytosol]. Fatty-acid-CoA ligase (octanoate transport via vectoral Co-A coupling), encoded by BP2811.
- Acetyl-CoA + D-Glucosamine 1-phosphate → N-Acetyl-D-glucosamine 1-phosphate + CoA + H+ in the cytosol. Glucosamine-1-phosphate N-acetyltransferase (EC 2.3.1.157, 2.3.1.4), encoded by BP3730.
- N-Acetyl-D-glucosamine 1-phosphate + H+ + UTP → Diphosphate + UDP-N-acetyl-D-glucosamine in the cytosol. UDP-N-acetylglucosamine diphosphorylase (EC 2.7.7.23), encoded by BP3730.
- Poly-?-1,6-N-acetyl-D-glucosamine + UDP ⇌ UDP-N-acetyl-D-glucosamine in the cytosol. Poly-?-1,6-N-acetyl-D-glucosamine synthase, encoded by BP1942.
- UDP-N-acetyl-D-glucosamine ⇌ UDP-N-acetyl-D-mannosamine in the cytosol. UDP-N-acetylglucosamine 2-epimerase (EC 5.1.3.14), encoded by BP0090.
- H2O + 2 NAD+ + UDP-N-acetyl-D-mannosamine → 3 H+ + 2 NADH + UDP-N-acetyl-D-mannosaminouronate in the cytosol. UDP-N-acetyl-D-mannosamine oxidoreductase (EC 1.1.1.336), encoded by BP1629.
- Phosphoenolpyruvate + UDP-N-acetyl-D-glucosamine → Phosphate + UDP-N-acetyl-3-O-(1-carboxyvinyl)-D-glucosamine in the cytosol. UDP-N-acetylglucosamine 1-carboxyvinyltransferase (EC 2.5.1.7), encoded by BP3766.
- H+ + NADPH + UDP-N-acetyl-3-O-(1-carboxyvinyl)-D-glucosamine → NADP+ + UDP-N-acetylmuramate in the cytosol. UDP-N-acetylenolpyruvoylglucosamine reductase (EC 1.3.1.98), encoded by BP2510.
- L-Alanine + ATP + UDP-N-acetylmuramate → ADP + H+ + Phosphate + UDP-N-acetylmuramoyl-L-alanine in the cytosol. UDP-N-acetylmuramoyl-L-alanine synthetase (EC 6.3.2.8), encoded by BP3022.
- ATP + D-Glutamate + UDP-N-acetylmuramoyl-L-alanine → ADP + H+ + Phosphate + UDP-N-acetylmuramoyl-L-alanyl-D-glutamate in the cytosol. UDP-N-acetylmuramoyl-L-alanyl-D-glutamate synthetase (EC 6.3.2.9), encoded by BP3025.
- UDP-N-acetyl-D-glucosamine + Undecaprenyl-diphospho-N-acetylmuramoyl-L-alanyl-D-glutamyl-meso-2,6-diaminopimeloyl-D-alanyl-D-alanine → H+ + Undecaprenyl-diphospho-N-acetylmuramoyl-(N-acetylglucosamine)-L-ala-D-glu-meso-2,6-diaminopimeloyl-D-ala-D-ala + UDP in the cytosol. UDP-N-acetylglucosamine-N-acetylmuramyl-(pentapeptide)pyrophosphoryl-undecaprenol N-acetylglucosamine transferase (EC 2.4.1.227), encoded by BP3023.
- DTTP + D-Glucose 1-phosphate + H+ → DTDPglucose + Diphosphate in the cytosol. Glucose-1-phosphate thymidylyltransferase (EC 2.7.7.24), encoded by BP3327.
- DTDPglucose → DTDP-4-dehydro-6-deoxy-D-glucose + H2O in the cytosol. DTDPglucose 4,6-dehydratase (EC 4.2.1.46), encoded by BP0109.
- DTDP-4-dehydro-6-deoxy-D-glucose → DTDP-4-dehydro-6-deoxy-L-mannose in the cytosol. DTDP-4-dehydrorhamnose 3,5-epimerase (EC 5.1.3.13), encoded by BP0107.
- DTDP-4-dehydro-6-deoxy-L-mannose + H+ + NADPH → DTDP-L-rhamnose + NADP+ in the cytosol. DTDP-4-dehydrorhamnose reductase (EC 1.1.1.133), encoded by BP0108.
- D-Glucose 1-phosphate + H+ + UTP → Diphosphate + UDPglucose in the cytosol. UTP-glucose-1-phosphate uridylyltransferase (irreversible) (EC 2.7.7.64, 2.7.7.9), encoded by BP3403.
- H2O + 2 NAD+ + UDPglucose → 3 H+ + 2 NADH + UDP-D-glucuronate in the cytosol. UDPglucose 6-dehydrogenase (EC 1.1.1.22), encoded by BP3728.
- D-Fructose 6-phosphate + L-Glutamine → D-Glucosamine 6-phosphate + L-Glutamate in the cytosol. Glutamine-fructose-6-phosphate transaminase (EC 2.6.1.16), encoded by BP0666.
- D-Glucosamine 1-phosphate ⇌ D-Glucosamine 6-phosphate in the cytosol. Phosphoglucosamine mutase (EC 5.4.2.10), encoded by BP1075.
- H2O + 1D-myo-Inositol 1-phosphate → Myo-Inositol + Phosphate in the cytosol. Myo-inositol 1-phosphatase (EC 3.1.3.25), encoded by BP1902.
- H2O + Undecaprenyl diphosphate → H+ + Phosphate + Undecaprenyl phosphate in the cytosol. Undecaprenyl-diphosphatase, encoded by BP1904.
- Undecaprenyl phosphate + UDP-N-acetylmuramoyl-L-alanyl-D-glutamyl-meso-2,6-diaminopimeloyl-D-alanyl-D-alanine → Undecaprenyl-diphospho-N-acetylmuramoyl-L-alanyl-D-glutamyl-meso-2,6-diaminopimeloyl-D-alanyl-D-alanine + UMP in the cytosol. Phospho-N-acetylmuramoyl-pentapeptide-transferase (meso-2,6-diaminopimelate) (EC 2.7.8.13), encoded by BP3026.
- Undecaprenyl phosphate + Uridine 5''-diphospho-{beta}-4-deoxy-4-amino-L-arabinose → Undecaprenyl phosphate-4-amino-4-deoxy-L-arabinose + UDP in the cytosol. Undecaprenyl phosphate 4-amino-4-deoxy L-arabinose synthase, encoded by BP0399.
- H2O + Undecaprenyl diphosphate → H+ + Phosphate + Undecaprenyl phosphate in the periplasm. Undecaprenyl-diphosphatase (periplasm), encoded by BP1904.
- H2O + Isoprimeverose → D-Glucose + D-Xylose in the cytosol. ?-D-xyloside xylohydrolase, encoded by BP2815.

Genes: BP1430, BP2441, BP2439, BP2440, BP3021, BP1817, BP3215, BP2811, BP3730, BP3327, BP3403, BP0666, BP1923, BP1902, BP3026, BP1075, BP1942, BP0107, BP0108, BP0109, BP1629, BP0090, BP3766, BP3023, BP3025, BP3022, BP2510, BP1904, BP3728, BP0399, BP2815

Subsystem: Cell Envelope Biosynthesis